One subsystem of Path2Models BMID000000141173, a genome-scale metabolic model of Methanococcus voltae (strain ATCC BAA-1334 / A3): 9 reactions and 9 genes.
The model assigns no subsystems; reactions are grouped by the KEGG pathway of their KEGG reaction, so a group may be only a fragment of its pathway. Arrows are two-way because the pipeline did not curate directions.

1. Hydrogen selenide:NADP+ oxidoreductase, EC 1.8.1.2, 1.8.1.9
   2 H(+) + 3 H2O + 3 NADP(+) + hydrogen selenide ⇌ 5 H(+) + selenous acid + 3 NADPH  (intracellular)
   Genes: Mvol_0666

2. ATP:selenide, water phosphotransferase, EC 2.7.9.3
   H2O + ATP + hydrogen selenide ⇌ H(+) + selenophosphate + AMP + phosphate  (intracellular)
   Genes: Mvol_0428 or MetaCyc_GHV9_440_MONOMER

3. selenophosphate:O-phospho-L-seryl-tRNA(Sec) selenium transferase, EC 2.9.1.2
   selenophosphate + H2O + O-Phosphoseryl-tRNA(Sec) ⇌ 2 phosphate + L-selenocysteinyl-tRNA(Sec)  (intracellular)
   Genes: Mvol_0257

4. selenophosphate:L-seryl-tRNASec selenium transferase, EC 2.9.1.1
   H(+) + phosphate + L-selenocysteinyl-tRNA(Sec) ⇌ selenophosphate + L-seryl-tRNA(Sec)  (intracellular)
   Genes: Mvol_1405

5. L-seryl-tRNA(Sec) kinase, EC 2.7.1.164
   ATP + L-seryl-tRNA(Sec) ⇌ O-Phosphoseryl-tRNA(Sec) + ADP  (intracellular)
   Genes: Mvol_1610

6. methaneselenol:NADP+ oxidoreductase, EC 1.8.1.9
   2 H2O + 2 NADP(+) + methylselenol ⇌ 2 H(+) + Methylselenic acid + 2 NADPH  (intracellular)
   Genes: Mvol_0666

7. ATP:selenate adenylyltransferase, EC 2.7.7.4
   2 H(+) + selenic acid + ATP ⇌ 2 H(+) + diphosphate(3-) + adenosine 5'-phosphoselenate  (intracellular)
   Genes: MetaCyc_GHV9_1032_MONOMER

8. Selenomethionine:tRNAMet ligase (AMP-forming), EC 6.1.1.10
   diphosphate(3-) + AMP + Sem-tRNA(Met) ⇌ L-selenomethionine + ATP + tRNA(Met)  (intracellular)
   Genes: Mvol_1719

9. 5-methyltetrahydropteroyltri-L-glutamate:L-selenohomocysteine Se-methyltransferase, EC 2.1.1.13, 2.1.1.14
   5 H(+) + L-selenomethionine + tetrahydropteroyltri-L-glutamate(4-) ⇌ 5 H(+) + selenohomocysteine + 5-methyltetrahydropteroyltri-L-glutamate(4-)  (intracellular)
   Genes: Mvol_1654

Subsystem: Selenocompound metabolism